Path2Models BMID000000140530: Benzoate degradation
Organism: Bacillus licheniformis (strain DSM 13 / ATCC 14580)
10 reactions and 11 genes.
The model assigns no subsystems; reactions are grouped by the KEGG pathway of their KEGG reaction, so a group may be only a fragment of its pathway. Arrows are two-way because the pipeline did not curate directions.

1. (S)-3-Hydroxybutanoyl-CoA hydro-lyase, EC 4.2.1.-, 4.2.1.116, 4.2.1.17, 4.2.1.55
   H2O + crotonoyl-CoA(4-) <-> (S)-3-hydroxybutanoyl-CoA(4-)  (intracellular)
   Genes: BL00329
   KEGG R03026

2. (S)-3-Hydroxybutanoyl-CoA:NADP+ oxidoreductase, EC 1.1.1.157, 1.1.1.35
   H(+) + acetoacetyl-CoA(4-) + NADPH <-> (S)-3-hydroxybutanoyl-CoA(4-) + NADP(+)  (intracellular)
   Genes: BL03926 or BL02180
   KEGG R01976

3. 4-hydroxybenzoate,NADPH:oxygen oxidoreductase (3-hydroxylating), EC 1.14.13.2, 1.14.13.33
   H2O + 3,4-dihydroxybenzoate + NADP(+) <-> H(+) + 4-hydroxybenzoate + dioxygen + NADPH  (intracellular)
   Genes: BL03911
   KEGG R01298

4. 4-hydroxybenzoate,NADH:oxygen oxidoreductase (3-hydroxylating), EC 1.14.13.33
   H2O + 3,4-dihydroxybenzoate + NAD(+) <-> H(+) + NADH(2-) + 4-hydroxybenzoate + dioxygen  (intracellular)
   Genes: BL03911
   KEGG R01296

5. 2-Hydroxymuconate semialdehyde:NAD+ 6-oxidoreductase, EC 1.2.1.-, 1.2.1.32, 1.2.1.85
   2-Hydroxymuconate semialdehyde + H2O + NAD(+) <-> H(+) + NADH(2-) + (3E)-2-oxohex-3-enedioate  (intracellular)
   Genes: BL03906
   KEGG R02762

6. R03966, EC 5.3.2.-, 5.3.2.6
   (3E)-2-oxohex-3-enedioate <-> (3E)-2-oxohex-3-enedioate  (intracellular)
   Genes: BL03908 or BL03961
   KEGG R03966

7. 4-Oxalocrotonate carboxy-lyase, EC 4.1.1.77
   H(+) + (3E)-2-oxohex-3-enedioate <-> CO(2) + 2-Hydroxy-2,4-pentadienoate  (intracellular)
   Genes: BL03907
   KEGG R02602

8. acetaldehyde:NAD+ oxidoreductase (CoA-acetylating), EC 1.2.1.10
   H(+) + NADH(2-) + acetyl-CoA(4-) <-> CoA + acetaldehyde + NAD(+)  (intracellular)
   Genes: BL00199
   KEGG R00228

9. Acetyl-CoA:acetyl-CoA C-acetyltransferase, EC 2.3.1.16, 2.3.1.9
   CoA + acetoacetyl-CoA(4-) <-> 2 acetyl-CoA(4-)  (intracellular)
   Genes: BL03925
   KEGG R00238

10. Succinyl-CoA:acetyl-CoA C-acyltransferase, EC 2.3.1.-, 2.3.1.16, 2.3.1.174
   CoA + 3-oxoadipyl-CoA(5-) <-> acetyl-CoA(4-) + succinyl-CoA(5-)  (intracellular)
   Genes: BL02179
   KEGG R00829